Glycolysis / Gluconeogenesis in Levilactobacillus brevis
Subsystem of Lactobacillus brevis strain DPC 6108 (Tjmoutinho/Lactobacillus), a genome-scale metabolic model of Levilactobacillus brevis. It holds 22 reactions and 32 genes.
The model file names no subsystems; reactions are grouped by the subsystem or pathway that their identifiers have in BiGG, VMH, KEGG or MetaCyc, so a group may be only a fragment of its pathway.

1. ITP:oxaloacetate carboxy-lyase (adding ITP; phosphoenolpyruvate-forming), EC 4.1.1.32
   Oxaloacetate + ITP <-> CO2 + Phosphoenolpyruvate + IDP  (cytosol)
   Genes: 1580__SBML_DOTWSBML_DOT__peg_._2080

2. ATP:pyruvate 2-O-phosphotransferase, EC 2.7.1.40
   ATP + Pyruvate <-> ADP + Phosphoenolpyruvate + H+  (cytosol)
   Genes: 1580__SBML_DOTWSBML_DOT__peg_._2314

3. 2-phospho-D-glycerate hydro-lyase (phosphoenolpyruvate-forming), EC 4.2.1.11
   2-Phospho-D-glycerate <-> H2O + Phosphoenolpyruvate  (cytosol)
   Genes: 1580__SBML_DOTWSBML_DOT__peg_._1683

4. Salicin 6-phosphate glucohydrolase, EC 3.2.1.86
   H2O + Salicin-6P -> beta-D-Glucose 6-phosphate + Saligenin  (cytosol)
   Genes: 1580__SBML_DOTWSBML_DOT__peg_._1486 or 1580__SBML_DOTWSBML_DOT__peg_._1486

5. beta-D-Glucose 6-phosphate ketol-isomerase, EC 5.3.1.9
   beta-D-Glucose 6-phosphate <-> D-fructose-6-phosphate  (cytosol)
   Genes: 1580__SBML_DOTWSBML_DOT__peg_._1748

6. ATP:beta-D-glucose 6-phosphotransferase, EC 2.7.1.1, 2.7.1.2
   ATP + beta-D-Glucose <-> ADP + H+ + beta-D-Glucose 6-phosphate  (cytosol)
   Genes: 1580__SBML_DOTWSBML_DOT__peg_._2049

7. alpha-D-Glucose 6-phosphate ketol-isomerase, EC 5.1.3.15, 5.3.1.9
   D-glucose-6-phosphate <-> beta-D-Glucose 6-phosphate  (cytosol)
   Genes: 1580__SBML_DOTWSBML_DOT__peg_._1748

8. D-Glyceraldehyde-3-phosphate:NAD+ oxidoreductase(phosphorylating), EC 1.2.1.12, 1.2.1.59
   NAD + Phosphate + Glyceraldehyde3-phosphate <-> NADH + H+ + 1,3-Bisphospho-D-glycerate  (cytosol)
   Genes: 1580__SBML_DOTWSBML_DOT__peg_._1680

9. ATP:3-phospho-D-glycerate 1-phosphotransferase, EC 2.7.2.3
   ATP + 3-Phosphoglycerate <-> ADP + 1,3-Bisphospho-D-glycerate  (cytosol)
   Genes: 1580__SBML_DOTWSBML_DOT__peg_._1681

10. GTP:oxaloacetate carboxy-lyase (adding GTP;phosphoenolpyruvate-forming), EC 4.1.1.32
   Oxaloacetate + GTP -> CO2 + GDP + Phosphoenolpyruvate  (cytosol)
   Genes: 1580__SBML_DOTWSBML_DOT__peg_._2080

11. (S)-Lactate:NAD+ oxidoreductase, EC 1.1.1.27
   NAD + L-Lactate <-> NADH + Pyruvate + H+  (cytosol)
   Genes: (1580__SBML_DOTWSBML_DOT__peg_._1546 or 1580__SBML_DOTWSBML_DOT__peg_._2566) or (1580__SBML_DOTWSBML_DOT__peg_._1546 or 1580__SBML_DOTWSBML_DOT__peg_._2566)

12. pyruvate:thiamin diphosphate acetaldehydetransferase (decarboxylating), EC 1.2.4.1, 2.2.1.6, 4.1.1.1
   Pyruvate + TPP + H+ -> CO2 + 2-Hydroxyethyl-ThPP  (cytosol)
   Genes: 1580__SBML_DOTWSBML_DOT__peg_._1514 or (1580__SBML_DOTWSBML_DOT__peg_._2562 and 1580__SBML_DOTWSBML_DOT__peg_._2563)

13. 2-(alpha-Hydroxyethyl)thiamine diphosphate:lipoamide, EC 1.2.4.1
   Lipoamide + 2-Hydroxyethyl-ThPP <-> TPP + S-Acetyldihydrolipoamide  (cytosol)
   Genes: 1580__SBML_DOTWSBML_DOT__peg_._2562 and 1580__SBML_DOTWSBML_DOT__peg_._2563

14. acetyl-CoA:enzyme N6-(dihydrolipoyl)lysine S-acetyltransferase, EC 2.3.1.12
   Acetyl-CoA + Dihydrolipoamide <-> CoA + S-Acetyldihydrolipoamide  (cytosol)
   Genes: 1580__SBML_DOTWSBML_DOT__peg_._2564

15. D-glyceraldehyde-3-phosphate aldose-ketose-isomerase, EC 5.3.1.1
   Glyceraldehyde3-phosphate <-> Glycerone-phosphate  (cytosol)
   Genes: 1580__SBML_DOTWSBML_DOT__peg_._1682

16. D-Glucose-1-phosphate:D-glucose-1-phosphate 6-phosphotransferase, EC 2.7.1.41
   2 H+ + 2 Glucose-1-phosphate <-> D-Glucose + alpha-D-glucose-1,6-biphosphate  (cytosol)
   Genes: 1580__SBML_DOTWSBML_DOT__peg_._1129 or 1580__SBML_DOTWSBML_DOT__peg_._1340 or 1580__SBML_DOTWSBML_DOT__peg_._1460

17. D-glucose 1-epimerase, EC 5.1.3.3
   D-Glucose <-> beta-D-Glucose  (cytosol)
   Genes: 1580__SBML_DOTWSBML_DOT__peg_._1375 or 1580__SBML_DOTWSBML_DOT__peg_._483

18. Arbutin 6-phosphate glucohydrolase, EC 3.2.1.86
   H2O + Arbutin-6P -> Quinol + beta-D-Glucose 6-phosphate  (cytosol)
   Genes: 1580__SBML_DOTWSBML_DOT__peg_._1486 or 1580__SBML_DOTWSBML_DOT__peg_._1486

19. 2-Phospho-D-glycerate 2,3-phosphomutase, EC 5.4.2.1, 5.4.2.11, 5.4.2.12
   2-Phospho-D-glycerate <-> 3-Phosphoglycerate  (cytosol)
   Genes: 1580__SBML_DOTWSBML_DOT__peg_._1592 or 1580__SBML_DOTWSBML_DOT__peg_._625

20. Ethanol:NAD+ oxidoreductase, EC 1.1.1.1, 1.1.1.71
   NAD + Ethanol <-> NADH + H+ + Acetaldehyde  (cytosol)
   Genes: (1580__SBML_DOTWSBML_DOT__peg_._1116 or 1580__SBML_DOTWSBML_DOT__peg_._1264 or 1580__SBML_DOTWSBML_DOT__peg_._2026 or 1580__SBML_DOTWSBML_DOT__peg_._2180 or 1580__SBML_DOTWSBML_DOT__peg_._755 or 1580__SBML_DOTWSBML_DOT__peg_._908) or (1580__SBML_DOTWSBML_DOT__peg_._1116 or 1580__SBML_DOTWSBML_DOT__peg_._1264 or 1580__SBML_DOTWSBML_DOT__peg_._2026 or 1580__SBML_DOTWSBML_DOT__peg_._2180 or 1580__SBML_DOTWSBML_DOT__peg_._755 or 1580__SBML_DOTWSBML_DOT__peg_._908)

21. Acetaldehyde:NAD+ oxidoreductase, EC 1.2.1.3, 1.2.1.5
   H2O + NAD + Acetaldehyde -> NADH + Acetate + 2 H+  (cytosol)
   Genes: 1580__SBML_DOTWSBML_DOT__peg_._1089

22. alpha-D-Glucose 1-phosphate 1,6-phosphomutase, EC 5.4.2.2, 5.4.2.5
   Glucose-1-phosphate <-> D-glucose-6-phosphate  (cytosol)
   Genes: 1580__SBML_DOTWSBML_DOT__peg_._482 or (1580__SBML_DOTWSBML_DOT__peg_._502 or 1580__SBML_DOTWSBML_DOT__peg_._95)

Genes: 1580__SBML_DOTWSBML_DOT__peg_._2562, 1580__SBML_DOTWSBML_DOT__peg_._2563, 1580__SBML_DOTWSBML_DOT__peg_._2080, 1580__SBML_DOTWSBML_DOT__peg_._2314, 1580__SBML_DOTWSBML_DOT__peg_._1486, 1580__SBML_DOTWSBML_DOT__peg_._1680, 1580__SBML_DOTWSBML_DOT__peg_._1089, 1580__SBML_DOTWSBML_DOT__peg_._1748, 1580__SBML_DOTWSBML_DOT__peg_._1546, 1580__SBML_DOTWSBML_DOT__peg_._2566, 1580__SBML_DOTWSBML_DOT__peg_._1682, 1580__SBML_DOTWSBML_DOT__peg_._2564, 1580__SBML_DOTWSBML_DOT__peg_._2049, 1580__SBML_DOTWSBML_DOT__peg_._1129, 1580__SBML_DOTWSBML_DOT__peg_._1340, 1580__SBML_DOTWSBML_DOT__peg_._1460, 1580__SBML_DOTWSBML_DOT__peg_._1681, 1580__SBML_DOTWSBML_DOT__peg_._1592, 1580__SBML_DOTWSBML_DOT__peg_._625, 1580__SBML_DOTWSBML_DOT__peg_._1116, 1580__SBML_DOTWSBML_DOT__peg_._1264, 1580__SBML_DOTWSBML_DOT__peg_._2026, 1580__SBML_DOTWSBML_DOT__peg_._2180, 1580__SBML_DOTWSBML_DOT__peg_._755, 1580__SBML_DOTWSBML_DOT__peg_._908, 1580__SBML_DOTWSBML_DOT__peg_._1514, 1580__SBML_DOTWSBML_DOT__peg_._1683, 1580__SBML_DOTWSBML_DOT__peg_._482, 1580__SBML_DOTWSBML_DOT__peg_._502, 1580__SBML_DOTWSBML_DOT__peg_._95, 1580__SBML_DOTWSBML_DOT__peg_._1375, 1580__SBML_DOTWSBML_DOT__peg_._483